One subsystem of tarmod (hongzhonglu/AlphaGEM), a genome-scale metabolic model of Saccharomyces cerevisiae S288C: 40 reactions.

1. phosphatidate (1-16:0, 2-16:1) transport, ER membrane-vacuolar membrane
   phosphatidate (1-16:0, 2-16:1) [erm] <=> phosphatidate (1-16:0, 2-16:1) [vm]

2. phosphatidate (1-16:1, 2-16:1) transport, ER membrane-vacuolar membrane
   phosphatidate (1-16:1, 2-16:1) [erm] <=> phosphatidate (1-16:1, 2-16:1) [vm]

3. phosphatidate (1-18:0, 2-16:1) transport, ER membrane-vacuolar membrane
   phosphatidate (1-18:0, 2-16:1) [erm] <=> phosphatidate (1-18:0, 2-16:1) [vm]

4. phosphatidate (1-18:1, 2-16:1) transport, ER membrane-vacuolar membrane
   phosphatidate (1-18:1, 2-16:1) [erm] <=> phosphatidate (1-18:1, 2-16:1) [vm]

5. phosphatidate (1-16:0, 2-18:1) transport, ER membrane-vacuolar membrane
   phosphatidate (1-16:0, 2-18:1) [erm] <=> phosphatidate (1-16:0, 2-18:1) [vm]

6. phosphatidate (1-16:1, 2-18:1) transport, ER membrane-vacuolar membrane
   phosphatidate (1-16:1, 2-18:1) [erm] <=> phosphatidate (1-16:1, 2-18:1) [vm]

7. phosphatidate (1-18:0, 2-18:1) transport, ER membrane-vacuolar membrane
   phosphatidate (1-18:0, 2-18:1) [erm] <=> phosphatidate (1-18:0, 2-18:1) [vm]

8. phosphatidate (1-18:1, 2-18:1) transport, ER membrane-vacuolar membrane
   phosphatidate (1-18:1, 2-18:1) [erm] <=> phosphatidate (1-18:1, 2-18:1) [vm]

9. 1-phosphatidyl-1D-myo-inositol (1-16:0, 2-16:1) transport, ER membrane-vacuolar membrane
   1-phosphatidyl-1D-myo-inositol (1-16:0, 2-16:1) [erm] <=> 1-phosphatidyl-1D-myo-inositol (1-16:0, 2-16:1) [vm]

10. 1-phosphatidyl-1D-myo-inositol (1-16:1, 2-16:1) transport, ER membrane-vacuolar membrane
   1-phosphatidyl-1D-myo-inositol (1-16:1, 2-16:1) [erm] <=> 1-phosphatidyl-1D-myo-inositol (1-16:1, 2-16:1) [vm]

11. 1-phosphatidyl-1D-myo-inositol (1-18:0, 2-16:1) transport, ER membrane-vacuolar membrane
   1-phosphatidyl-1D-myo-inositol (1-18:0, 2-16:1) [erm] <=> 1-phosphatidyl-1D-myo-inositol (1-18:0, 2-16:1) [vm]

12. 1-phosphatidyl-1D-myo-inositol (1-18:1, 2-16:1) transport, ER membrane-vacuolar membrane
   1-phosphatidyl-1D-myo-inositol (1-18:1, 2-16:1) [erm] <=> 1-phosphatidyl-1D-myo-inositol (1-18:1, 2-16:1) [vm]

13. 1-phosphatidyl-1D-myo-inositol (1-16:0, 2-18:1) transport, ER membrane-vacuolar membrane
   1-phosphatidyl-1D-myo-inositol (1-16:0, 2-18:1) [erm] <=> 1-phosphatidyl-1D-myo-inositol (1-16:0, 2-18:1) [vm]

14. 1-phosphatidyl-1D-myo-inositol (1-16:1, 2-18:1) transport, ER membrane-vacuolar membrane
   1-phosphatidyl-1D-myo-inositol (1-16:1, 2-18:1) [erm] <=> 1-phosphatidyl-1D-myo-inositol (1-16:1, 2-18:1) [vm]

15. 1-phosphatidyl-1D-myo-inositol (1-18:0, 2-18:1) transport, ER membrane-vacuolar membrane
   1-phosphatidyl-1D-myo-inositol (1-18:0, 2-18:1) [erm] <=> 1-phosphatidyl-1D-myo-inositol (1-18:0, 2-18:1) [vm]

16. 1-phosphatidyl-1D-myo-inositol (1-18:1, 2-18:1) transport, ER membrane-vacuolar membrane
   1-phosphatidyl-1D-myo-inositol (1-18:1, 2-18:1) [erm] <=> 1-phosphatidyl-1D-myo-inositol (1-18:1, 2-18:1) [vm]

17. phosphatidyl-L-serine (1-16:0, 2-16:1) transport, ER membrane-vacuolar membrane
   phosphatidyl-L-serine (1-16:0, 2-16:1) [erm] <=> phosphatidyl-L-serine (1-16:0, 2-16:1) [vm]

18. phosphatidyl-L-serine (1-16:1, 2-16:1) transport, ER membrane-vacuolar membrane
   phosphatidyl-L-serine (1-16:1, 2-16:1) [erm] <=> phosphatidyl-L-serine (1-16:1, 2-16:1) [vm]

19. phosphatidyl-L-serine (1-18:0, 2-16:1) transport, ER membrane-vacuolar membrane
   phosphatidyl-L-serine (1-18:0, 2-16:1) [erm] <=> phosphatidyl-L-serine (1-18:0, 2-16:1) [vm]

20. phosphatidyl-L-serine (1-18:1, 2-16:1) transport, ER membrane-vacuolar membrane
   phosphatidyl-L-serine (1-18:1, 2-16:1) [erm] <=> phosphatidyl-L-serine (1-18:1, 2-16:1) [vm]

21. phosphatidyl-L-serine (1-16:0, 2-18:1) transport, ER membrane-vacuolar membrane
   phosphatidyl-L-serine (1-16:0, 2-18:1) [erm] <=> phosphatidyl-L-serine (1-16:0, 2-18:1) [vm]

22. phosphatidyl-L-serine (1-16:1, 2-18:1) transport, ER membrane-vacuolar membrane
   phosphatidyl-L-serine (1-16:1, 2-18:1) [erm] <=> phosphatidyl-L-serine (1-16:1, 2-18:1) [vm]

23. phosphatidyl-L-serine (1-18:0, 2-18:1) transport, ER membrane-vacuolar membrane
   phosphatidyl-L-serine (1-18:0, 2-18:1) [erm] <=> phosphatidyl-L-serine (1-18:0, 2-18:1) [vm]

24. phosphatidyl-L-serine (1-18:1, 2-18:1) transport, ER membrane-vacuolar membrane
   phosphatidyl-L-serine (1-18:1, 2-18:1) [erm] <=> phosphatidyl-L-serine (1-18:1, 2-18:1) [vm]

25. phosphatidylethanolamine (1-16:0, 2-16:1) transport, vacuolar membrane-ER membrane
   phosphatidylethanolamine (1-16:0, 2-16:1) [vm] <=> phosphatidylethanolamine (1-16:0, 2-16:1) [erm]

26. phosphatidylethanolamine (1-16:1, 2-16:1) transport, vacuolar membrane-ER membrane
   phosphatidylethanolamine (1-16:1, 2-16:1) [vm] <=> phosphatidylethanolamine (1-16:1, 2-16:1) [erm]

27. phosphatidylethanolamine (1-18:0, 2-16:1) transport, vacuolar membrane-ER membrane
   phosphatidylethanolamine (1-18:0, 2-16:1) [vm] <=> phosphatidylethanolamine (1-18:0, 2-16:1) [erm]

28. phosphatidylethanolamine (1-18:1, 2-16:1) transport, vacuolar membrane-ER membrane
   phosphatidylethanolamine (1-18:1, 2-16:1) [vm] <=> phosphatidylethanolamine (1-18:1, 2-16:1) [erm]

29. phosphatidylethanolamine (1-16:0, 2-18:1) transport, vacuolar membrane-ER membrane
   phosphatidylethanolamine (1-16:0, 2-18:1) [vm] <=> phosphatidylethanolamine (1-16:0, 2-18:1) [erm]

30. phosphatidylethanolamine (1-16:1, 2-18:1) transport, vacuolar membrane-ER membrane
   phosphatidylethanolamine (1-16:1, 2-18:1) [vm] <=> phosphatidylethanolamine (1-16:1, 2-18:1) [erm]

31. phosphatidylethanolamine (1-18:0, 2-18:1) transport, vacuolar membrane-ER membrane
   phosphatidylethanolamine (1-18:0, 2-18:1) [vm] <=> phosphatidylethanolamine (1-18:0, 2-18:1) [erm]

32. phosphatidylethanolamine (1-18:1, 2-18:1) transport, vacuolar membrane-ER membrane
   phosphatidylethanolamine (1-18:1, 2-18:1) [vm] <=> phosphatidylethanolamine (1-18:1, 2-18:1) [erm]

33. 1-phosphatidyl-1D-myo-inositol 3-phosphate (1-16:0, 2-16:1) transport, vacuolar membrane-ER membrane
   1-phosphatidyl-1D-myo-inositol 3-phosphate (1-16:0, 2-16:1) [vm] <=> 1-phosphatidyl-1D-myo-inositol 3-phosphate (1-16:0, 2-16:1) [erm]

34. 1-phosphatidyl-1D-myo-inositol 3-phosphate (1-16:1, 2-16:1) transport, vacuolar membrane-ER membrane
   1-phosphatidyl-1D-myo-inositol 3-phosphate (1-16:1, 2-16:1) [vm] <=> 1-phosphatidyl-1D-myo-inositol 3-phosphate (1-16:1, 2-16:1) [erm]

35. 1-phosphatidyl-1D-myo-inositol 3-phosphate (1-18:0, 2-16:1) transport, vacuolar membrane-ER membrane
   1-phosphatidyl-1D-myo-inositol 3-phosphate (1-18:0, 2-16:1) [vm] <=> 1-phosphatidyl-1D-myo-inositol 3-phosphate (1-18:0, 2-16:1) [erm]

36. 1-phosphatidyl-1D-myo-inositol 3-phosphate (1-18:1, 2-16:1) transport, vacuolar membrane-ER membrane
   1-phosphatidyl-1D-myo-inositol 3-phosphate (1-18:1, 2-16:1) [vm] <=> 1-phosphatidyl-1D-myo-inositol 3-phosphate (1-18:1, 2-16:1) [erm]

37. 1-phosphatidyl-1D-myo-inositol 3-phosphate (1-16:0, 2-18:1) transport, vacuolar membrane-ER membrane
   1-phosphatidyl-1D-myo-inositol 3-phosphate (1-16:0, 2-18:1) [vm] <=> 1-phosphatidyl-1D-myo-inositol 3-phosphate (1-16:0, 2-18:1) [erm]

38. 1-phosphatidyl-1D-myo-inositol 3-phosphate (1-16:1, 2-18:1) transport, vacuolar membrane-ER membrane
   1-phosphatidyl-1D-myo-inositol 3-phosphate (1-16:1, 2-18:1) [vm] <=> 1-phosphatidyl-1D-myo-inositol 3-phosphate (1-16:1, 2-18:1) [erm]

39. 1-phosphatidyl-1D-myo-inositol 3-phosphate (1-18:0, 2-18:1) transport, vacuolar membrane-ER membrane
   1-phosphatidyl-1D-myo-inositol 3-phosphate (1-18:0, 2-18:1) [vm] <=> 1-phosphatidyl-1D-myo-inositol 3-phosphate (1-18:0, 2-18:1) [erm]

40. 1-phosphatidyl-1D-myo-inositol 3-phosphate (1-18:1, 2-18:1) transport, vacuolar membrane-ER membrane
   1-phosphatidyl-1D-myo-inositol 3-phosphate (1-18:1, 2-18:1) [vm] <=> 1-phosphatidyl-1D-myo-inositol 3-phosphate (1-18:1, 2-18:1) [erm]

Subsystem: Transport [erm, vm]